One subsystem of AGORA 1.03 Brevibacterium massiliense 5401308, a genome-scale metabolic model of Brevibacterium massiliense 5401308: 3 reactions and 6 genes.

reaction | equation | compartment | EC | gene rule | PMID
Alanyl Aminopeptidase (Cys-Gly) | L-cysteinylglycine + H2O => L-cysteine + Glycine | cytosol | 3.4.11.1, 3.4.11.2, 3.4.11.23 | (g.25151.CDS.311 or g.25151.CDS.34) or g.25151.CDS.15 or (g.25151.CDS.1120 or g.25151.CDS.1767) | -
5-Oxoproline Amidohydrolase (ATP-Hydrolysing) (Ir) | 5-oxoprolinate + ATP + 2 H2O => ADP + L-glutamate(1-) + H+ + phosphate | cytosol | - | g.25151.CDS.1970 | -
Gamma-glutamyltransferase | L-cysteinylglycine + L-glutamate(1-) => Reduced glutathione + H2O | cytosol | - | unknown gene | -

Genes: g.25151.CDS.311, g.25151.CDS.34, g.25151.CDS.15, g.25151.CDS.1120, g.25151.CDS.1767, g.25151.CDS.1970

Subsystem: Glutathione metabolism